One subsystem of Model Exported from COBRA Toolbox (emilpaulitz/PCM), a genome-scale metabolic model of an organism or community that the file does not name: 19 reactions and 9 genes.

1. D-Fructose-1,6-bisphosphate 1-phosphohydrolase, EC 3.1.3.11
   H2O, water + Fructose 1,6-bisphosphate + 4.18011 prot_G00846 -> Orthophosphate + 2 H+, proton + D-Fructose 6-phosphate  (chloroplast)
   Genes: ATTaz_0_3G49580

2. D-glyceraldehyde-3-phosphate:NAD+ oxidoreductase (phosphorylating) (reversible), EC 1.2.1.12, 1.2.1.59
   NADH + H+, proton + 3-Phospho-D-glyceroyl phosphate + 0.140667 prot_G00033 -> Orthophosphate + Glyceraldehyde 3-phosphate + NAD+  (chloroplast)
   Genes: ATTaz_0_1G24780

3. D-glyceraldehyde-3-phosphate:NAD+ oxidoreductase (phosphorylating), EC 1.2.1.12, 1.2.1.59
   Orthophosphate + Glyceraldehyde 3-phosphate + NAD+ + 0.0862292 prot_G00033 -> NADH + H+, proton + 3-Phospho-D-glyceroyl phosphate  (chloroplast)
   Genes: ATTaz_0_1G24780

4. D-glyceraldehyde-3-phosphate:NAD+ oxidoreductase (phosphorylating) (reversible), EC 1.2.1.12, 1.2.1.59
   NADH + H+, proton + 3-Phospho-D-glyceroyl phosphate + 0.140475 prot_G00255 -> Orthophosphate + Glyceraldehyde 3-phosphate + NAD+  (chloroplast)
   Genes: ATTaz_0_1G70600

5. D-glyceraldehyde-3-phosphate:NAD+ oxidoreductase (phosphorylating), EC 1.2.1.12, 1.2.1.59
   Orthophosphate + Glyceraldehyde 3-phosphate + NAD+ + 0.0861111 prot_G00255 -> NADH + H+, proton + 3-Phospho-D-glyceroyl phosphate  (chloroplast)
   Genes: ATTaz_0_1G70600

6. D-fructose-1,6-bisphosphate D-glyceraldehyde-3-phosphate-lyase (glycerone-phosphate-forming) (reversible), EC 4.1.2.13
   4 H+, proton + glycerone phosphate + Glyceraldehyde 3-phosphate + 1.22417 prot_G00495 -> Fructose 1,6-bisphosphate  (chloroplast)
   Genes: ATTaz_0_2G10170

7. D-fructose-1,6-bisphosphate D-glyceraldehyde-3-phosphate-lyase (glycerone-phosphate-forming), EC 4.1.2.13
   Fructose 1,6-bisphosphate + 0.151835 prot_G00495 -> 4 H+, proton + glycerone phosphate + Glyceraldehyde 3-phosphate  (chloroplast)
   Genes: ATTaz_0_2G10170

8. D-fructose-1,6-bisphosphate D-glyceraldehyde-3-phosphate-lyase (glycerone-phosphate-forming) (reversible), EC 4.1.2.13
   4 H+, proton + glycerone phosphate + Glyceraldehyde 3-phosphate + 1.24118 prot_G00479 -> Fructose 1,6-bisphosphate  (chloroplast)
   Genes: ATTaz_0_2G21240

9. D-fructose-1,6-bisphosphate D-glyceraldehyde-3-phosphate-lyase (glycerone-phosphate-forming), EC 4.1.2.13
   Fructose 1,6-bisphosphate + 0.153945 prot_G00479 -> 4 H+, proton + glycerone phosphate + Glyceraldehyde 3-phosphate  (chloroplast)
   Genes: ATTaz_0_2G21240

10. D-fructose-1,6-bisphosphate D-glyceraldehyde-3-phosphate-lyase (glycerone-phosphate-forming) (reversible), EC 4.1.2.13
   4 H+, proton + glycerone phosphate + Glyceraldehyde 3-phosphate + 1.24274 prot_G01180 -> Fructose 1,6-bisphosphate  (chloroplast)
   Genes: ATTaz_0_4G45970

11. D-fructose-1,6-bisphosphate D-glyceraldehyde-3-phosphate-lyase (glycerone-phosphate-forming), EC 4.1.2.13
   Fructose 1,6-bisphosphate + 0.154139 prot_G01180 -> 4 H+, proton + glycerone phosphate + Glyceraldehyde 3-phosphate  (chloroplast)
   Genes: ATTaz_0_4G45970

12. ATP:3-phospho-D-glycerate 1-phosphotransferase (reversible), EC 2.7.2.3
   Adenosine 5-diphosphate + 3-Phospho-D-glyceroyl phosphate + 0.00425972 prot_G00316 -> Adenosine 5-triphosphate + 3-Phosphoglycerate  (chloroplast)
   Genes: ATTaz_0_1G50050

13. ATP:3-phospho-D-glycerate 1-phosphotransferase, EC 2.7.2.3
   Adenosine 5-triphosphate + 3-Phosphoglycerate + 0.132418 prot_G00316 -> Adenosine 5-diphosphate + 3-Phospho-D-glyceroyl phosphate  (chloroplast)
   Genes: ATTaz_0_1G50050

14. ATP:3-phospho-D-glycerate 1-phosphotransferase (reversible), EC 2.7.2.3
   Adenosine 5-diphosphate + 3-Phospho-D-glyceroyl phosphate + 0.00436922 prot_G00883 -> Adenosine 5-triphosphate + 3-Phosphoglycerate  (chloroplast)
   Genes: ATTaz_0_3G21760

15. ATP:3-phospho-D-glycerate 1-phosphotransferase, EC 2.7.2.3
   Adenosine 5-triphosphate + 3-Phosphoglycerate + 0.135823 prot_G00883 -> Adenosine 5-diphosphate + 3-Phospho-D-glyceroyl phosphate  (chloroplast)
   Genes: ATTaz_0_3G21760

16. UDP-glucose:D-fructose-6-phosphate 2-alpha-D-glucosyltransferase, EC 2.4.1.14
   UDP-Glucose + D-Fructose 6-phosphate + 0.446751 prot_standard -> Uridine diphosphate + H+, proton + Sucrose 6'-phosphate  (chloroplast)
   Note: Evidence and GPR from Uniprot or BRENDA

17. sucrose-6F-phosphate phosphohydrolase, EC 3.1.3.24
   H2O, water + Sucrose 6'-phosphate + 0.446751 prot_standard -> Orthophosphate + 2 H+, proton + Sucrose  (chloroplast)
   Note: Evidence and GPR from Uniprot or BRENDA

18. alpha-D-Glucose 6-phosphate ketol-isomerase (reversible), EC 5.3.1.9
   D-Fructose 6-phosphate + 0.0239154 prot_G01090 -> alpha-D-Glucose 6-phosphate  (chloroplast)
   Genes: ATTaz_0_4G31700

19. alpha-D-Glucose 6-phosphate ketol-isomerase, EC 5.3.1.9
   alpha-D-Glucose 6-phosphate + 0.00466817 prot_G01090 -> D-Fructose 6-phosphate  (chloroplast)
   Genes: ATTaz_0_4G31700

Genes: ATTaz_0_3G49580, ATTaz_0_1G24780, ATTaz_0_1G70600, ATTaz_0_2G10170, ATTaz_0_2G21240, ATTaz_0_4G45970, ATTaz_0_1G50050, ATTaz_0_3G21760, ATTaz_0_4G31700

Subsystem: MetaCyc:sucrose biosynthesis I (from photosynthesis)